One subsystem of AGORA2 Salmonella enterica subsp enterica serovar Enteritidis str 13 1, a genome-scale metabolic model of Salmonella enterica subsp enterica serovar Enteritidis str 13 1, version 2.01: 16 reactions and 24 genes.

reaction | equation | compartment | EC | gene rule | PMID
5-Hydroxy-L-Tryptophan Decarboxy-Lyase | 5-hydroxy-L-tryptophan + H+ → CO2 + Serotonin | cytosol | 4.1.1.28 | SEE13_RS27970 or WP_001005548.1 | -
5-Hydroxykynurenamine Decarboxy-Lyase | 5-hydroxykynurenine + H+ → 5-Hydroxykynurenamine + CO2 | cytosol | 4.1.1.28 | WP_001005548.1 or SEE13_RS27970 | -
Acetyl Coenzyme A C-Acetyltransferase | 2 Acetyl-CoA ⇌ Acetoacetyl-CoA + CoA | cytosol | 2.3.1.9 | (SEE13_RS37670 or WP_000438783.1 or WP_001248128.1 or SEE13_RS30470) or (SEE13_RS30470 or SEE13_RS37670) | -
anthranilate synthase | chorismate + L-glutamine → anthranilate + L-glutamate + H+ + Pyruvate | cytosol | 4.1.3.27 | 696866.4.2432_1.peg or 696866.4.2433_2_5.peg | -
anthranilate phosphoribosyltransferase | anthranilate + 5-Phospho-alpha-D-ribose 1-diphosphate → Diphosphate + N-(5-Phospho-D-ribosyl)anthranilate | cytosol | 2.4.2.18 | 696866.4.2433_2_5.peg | -
phosphoribosylanthranilate isomerase | N-(5-Phospho-D-ribosyl)anthranilate ⇌ 1-(2-Carboxyphenylamino)-1-deoxy-D-ribulose 5-phosphate | cytosol | 5.3.1.24 | 696866.4.2434_9_6.peg | -
indole-3-glycerol-phosphate synthase | 1-(2-Carboxyphenylamino)-1-deoxy-D-ribulose 5-phosphate + H+ → C-(3-Indolyl)-glycerol 3-phosphate + CO2 + H2O | cytosol | 4.1.1.48 | 696866.4.2434_9_6.peg | -
tryptophan synthase (indoleglycerol phosphate) | C-(3-Indolyl)-glycerol 3-phosphate + L-serine → Glyceraldehyde 3-phosphate + H2O + L-tryptophan | cytosol | 4.2.1.20 | 696866.4.2435_11.peg or 696866.4.2436_10.peg | -
(1S,2R)-1-C-(indol-3-yl)glycerol 3-phosphate | C-(3-Indolyl)-glycerol 3-phosphate ⇌ Glyceraldehyde 3-phosphate + Indole | cytosol | 4.2.1.20 | (SEE13_RS35685 and SEE13_RS35690) or SEE13_RS25995 | -
tryptophan synthase (indole) | Indole + L-serine → H2O + L-tryptophan | cytosol | 4.2.1.122, 4.2.1.20 | (SEE13_RS35685 and SEE13_RS35690) or SEE13_RS25995 | -
L-Tryptophan Decarboxy-Lyase | H+ + L-tryptophan → CO2 + Tryptamine | cytosol | 4.1.1.28 | WP_001005548.1 or SEE13_RS27970 | -
anthranilate synthase 2 | chorismate + Ammonium → anthranilate + H2O + H+ + Pyruvate | cytosol | 4.1.3.27 | (SEE13_RS35670 and SEE13_RS35675) or (WP_000052230.1 or SEE13_RS26015) | -
5-(2-Formylethyl)-4,6-dihydroxypicolinate: NADP+ Oxidoreductase | 5-(beta-Formylethyl)-4,6-dihydroxypicolinate + H2O + NADP+ ⇌ 5-(beta-Carboxyethyl)-4,6-dihydroxypicolinate + 2 H+ + NADPH | cytosol | - | SEE13_RS32090 or WP_000799940.1 or WP_001289141.1 | -
5-(2-Formylethyl)-4,6-dihydroxypicolinate: NAD+ Oxidoreductase | 5-(beta-Formylethyl)-4,6-dihydroxypicolinate + H2O + NAD+ ⇌ 5-(beta-Carboxyethyl)-4,6-dihydroxypicolinate + 2 H+ + NADH | cytosol | - | WP_001289141.1 or WP_000799940.1 or SEE13_RS32090 | -
Catalase | 2 3-hydroxyanthranilate + 4 O2 → Cinnavalininate + 2 Hydrogen peroxide + 4 H+ + 2 superoxide | cytosol | 1.11.1.6 | SEE13_RS27910 or WP_000488349.1 | -
Picolinic Acid Decarboxylase | cis,cis-2-amino-3-(3-oxoprop-1-enyl)but-2-enedioate + H+ → 2-aminomuconate 6-semialdehyde(1-) + CO2 | cytosol | 4.1.1.45 | WP_001265689.1 | -

Genes: SEE13_RS27970, WP_001005548.1, SEE13_RS37670, WP_000438783.1, WP_001248128.1, SEE13_RS30470, 696866.4.2433_2_5.peg, 696866.4.2432_1.peg, SEE13_RS35670, SEE13_RS35675, WP_000052230.1, SEE13_RS26015, SEE13_RS32090, WP_000799940.1, WP_001289141.1, SEE13_RS27910, WP_000488349.1, 696866.4.2434_9_6.peg, WP_001265689.1, 696866.4.2435_11.peg, 696866.4.2436_10.peg, SEE13_RS35685, SEE13_RS35690, SEE13_RS25995

Subsystem: Tryptophan metabolism